Reactions with no subsystem in Methylobacterium extorquens (strain PA1) (part 6 of 6)
Subsystem of Path2Models BMID000000141395, a genome-scale metabolic model of Methylobacterium extorquens (strain PA1). It holds 823 reactions and 641 genes.

- H(+) + H2O + L-dehydroascorbate ⇌ dehydroascorbate (bicyclic form) in the intracellular. MNXR22392_i, no gene assigned.
- H(+) + 2,3-diketogulonate ⇌ dehydroascorbate (bicyclic form) in the intracellular. MNXR22391_i, no gene assigned.
- 3 H(+) + cyclic-2,3-O-oxalyl-L-threonate ⇌ dehydroascorbate (bicyclic form) in the intracellular. MNXR22397_i, no gene assigned.
- H2O + dGDP + an oxidized NrdH glutaredoxin-like protein ⇌ GDP(2-) + a reduced NrdH glutaredoxin-like protein in the intracellular. MNXR63988_i (EC 1.17.4.-), no gene assigned.
- H2O + dADP + an oxidized NrdH glutaredoxin-like protein ⇌ ADP + a reduced NrdH glutaredoxin-like protein in the intracellular. MNXR63987_i (EC 1.17.4.-), no gene assigned.
- CDP + an oxidized NrdH glutaredoxin-like protein ⇌ H2O + dCDP + a reduced NrdH glutaredoxin-like protein in the intracellular. MNXR62119_i (EC 1.17.4.-), no gene assigned.
- UDP + a reduced NrdH glutaredoxin-like protein ⇌ H2O + dUDP + an oxidized NrdH glutaredoxin-like protein in the intracellular. MNXR63986_i (EC 1.17.4.-), no gene assigned.
- H(+) + guanosine 3',5'-bis(diphosphate) + AMP ⇌ ATP + GDP(2-) in the intracellular. MNXR55552_i (EC 2.7.6.5), encoded by MetaCyc_GI32_3248_MONOMER.
- H(+) + CoA + itaconate(2-) + GTP ⇌ itaconyl-CoA(5-) + GDP(2-) + phosphate in the intracellular. Itaconate:CoA ligase (GDP-forming) (EC 6.2.1.4), encoded by MetaCyc_GI32_1684_MONOMER or MetaCyc_GI32_1840_MONOMER. KEGG R02405.
- a DNA containing 6-O-methylguanine + peptidyl-cysteine ⇌ DNA (without 6-O-methylguanine) + a protein-S-methyl-L-cysteine in the intracellular. MNXR61487_i (EC 2.1.1.63), encoded by MetaCyc_GI32_2692_MONOMER or MetaCyc_GI32_3991_MONOMER.
- H(+) + butyrate + 1,2-dibutyrin ⇌ tributyrin + H2O in the intracellular. MNXR10776_i (EC 3.1.1.13, 3.1.1.2, 3.1.1.3), encoded by MetaCyc_GI32_433_MONOMER or MetaCyc_GI32_638_MONOMER.
- H(+) + ascorbate + L-dehydroascorbate ⇌ 2 Ascorbate radical in the intracellular. MNXR57496_i (EC 1.11.1.11), no gene assigned.
- 2 H2O + 2 Ascorbate radical ⇌ 2 H(+) + 2 ascorbate + hydrogen peroxide in the intracellular. MNXR56782_i (EC 1.11.1.11), no gene assigned.
- H(+) + 2 ascorbate + hydrogen peroxide ⇌ ascorbate + 2 H2O + L-dehydroascorbate in the intracellular. MNXR22154_i (EC 1.11.1.11), no gene assigned.
- fluoroacetaldehyde + glycerone phosphate ⇌ 5-fluoro-5-deoxy-d-ribulose-1-phosphate in the intracellular. MNXR21689_i, no gene assigned.
- 5-fluoro-5-deoxy-D-ribose-1-phosphate ⇌ 5-fluoro-5-deoxy-d-ribulose-1-phosphate in the intracellular. MNXR21688_i (EC 5.3.1.-), encoded by MetaCyc_GI32_673_MONOMER.
- H(+) + queuine + a guanine34 in tRNA ⇌ guanine + queuosine at position 34 of a tRNA in the intracellular. MNXR62085_i (EC 2.4.2.29), encoded by MetaCyc_GI32_3121_MONOMER.
- an epoxyqueuosine34 in tRNA ⇌ queuosine at position 34 of a tRNA in the intracellular. MNXR49556_i, encoded by MetaCyc_GI32_2428_MONOMER.
- 5'-deoxy-5'-fluoroadenosine + phosphate ⇌ 5-fluoro-5-deoxy-D-ribose-1-phosphate + adenine in the intracellular. MNXR21687_i (EC 2.4.2.1), encoded by MetaCyc_GI32_3016_MONOMER.
- 5'-chloro-5'-deoxyadenosine + phosphate ⇌ 5-chloro-5-deoxyribose 1-phosphate + adenine in the intracellular. MNXR21667_i (EC 2.4.2.1), encoded by MetaCyc_GI32_3016_MONOMER.
- adenine + 2'-(5''-triphosphoribosyl)-3'-dephospho-CoA ⇌ ATP + 3'-dephospho-CoA(2-) in the intracellular. ATP:3'-dephospho-CoA 5-triphosphoribosyltransferase (EC 2.7.8.25), encoded by MetaCyc_GI32_29_MONOMER. KEGG R09675.
- 4 H2O + 2 a peptidoglycan dimer (mycobacteria) ⇌ H(+) + a peptidoglycan with L,D cross-links (mycobacteria) + 4 D-alanine zwitterion + ω, mono-trans,octa-cis-decaprenyl diphosphate in the intracellular. MNXR21181_i, no gene assigned.
- undecaprenyldiphosphonato-N-acetyl-(N-acetylglucosaminyl)muramoyl-L-alanyl-gamma-D-glutamyl-L-lysyl-D-alanyl-D-alanine + peptidoglycan ⇌ peptidoglycan + Undecaprenyl diphosphate in the intracellular. MNXR61525_i (EC 2.4.1.129), encoded by MetaCyc_GI32_716_MONOMER or MetaCyc_GI32_945_MONOMER or MetaCyc_GI32_3714_MONOMER or MetaCyc_GI32_4700_MONOMER or MetaCyc_GI32_4840_MONOMER.
- H2O + peptidoglycan ⇌ N-acetyl-D-glucosamine + a peptidoglycan with cleaved N-acetyl-glucosamine in the intracellular. MNXR61699_i (EC 3.2.1.17), encoded by MetaCyc_GI32_282_MONOMER or MetaCyc_GI32_1022_MONOMER.
- H2O + beta-D-GlcpNAc-(1->4)-beta-D-GlcpNAc-(1->4)-beta-D-GlcpNAc ⇌ N-acetyl-D-glucosamine + N,N'-diacetylchitobiose in the intracellular. MNXR62645_i (EC 3.2.1.52), encoded by MetaCyc_GI32_3450_MONOMER.
- H(+) + a peptidoglycan dimer (tetrapeptide) + Undecaprenyl diphosphate ⇌ 2 N-acetylmuramoyl-L-alanyl-D-isoglutaminyl-N-(β-D-asparaginyl)-L-lysyl-D-alanine-diphosphoundecaprenyl-N-acetylglucosamine in the intracellular. MNXR62355_i (EC 2.4.1.129), encoded by MetaCyc_GI32_716_MONOMER or MetaCyc_GI32_945_MONOMER or MetaCyc_GI32_3714_MONOMER or MetaCyc_GI32_4700_MONOMER or MetaCyc_GI32_4840_MONOMER.
- H(+) + a peptidoglycan dimer (meso-diaminopimelate containing) + Undecaprenyl diphosphate ⇌ 2 N-acetylmuramoyl-L-alanyl-D-glutamyl-meso-2,6-diaminopimelyl-D-alanyl-D-alanine-diphosphoundecaprenyl-N-acetylglucosamine in the intracellular. MNXR63920_i (EC 2.4.1.129), encoded by MetaCyc_GI32_2576_MONOMER or MetaCyc_GI32_716_MONOMER or MetaCyc_GI32_945_MONOMER or MetaCyc_GI32_3714_MONOMER or MetaCyc_GI32_4700_MONOMER or MetaCyc_GI32_4840_MONOMER.
- Ubiquinone-8 + sn-glycerol 3-phosphate(2-) ⇌ ubiquinol-8 + glycerone phosphate in the intracellular. MNXR55516_i (EC 1.1.5.3, 1.1.99.5), encoded by MetaCyc_GI32_4856_MONOMER.
- glycerone phosphate + an electron-transfer-related quinol ⇌ an electron-transfer-related quinone + sn-glycerol 3-phosphate(2-) in the intracellular. MNXR49865_i (EC 1.1.5.3), encoded by MetaCyc_GI32_4856_MONOMER.
- H(+) + ADP + 3-(3-sn-phosphatidyl)-sn-glycerol 1-phosphate ⇌ ATP + sn-glycerol 3-phosphate(2-) in the intracellular. MNXR63889_i, encoded by MetaCyc_GI32_1606_MONOMER.
- sn-glycerol 1-phosphate(2-) + a diacylglycerol prolipoprotein ⇌ a prolipoprotein + sn-glycerol 3-phosphate(2-) in the intracellular. MNXR63856_i, encoded by MetaCyc_GI32_2935_MONOMER.
- H(+) + methanol + indole-3-acetate ⇌ methyl indole-3-acetate + H2O in the intracellular. MNXR21002_i (EC 3.1.1.1), encoded by MetaCyc_GI32_1239_MONOMER or MetaCyc_GI32_2196_MONOMER.
- H2O + methyl (-)-jasmonate ⇌ H(+) + methanol + jasmonate in the intracellular. MNXR62209_i (EC 3.1.1.1), encoded by MetaCyc_GI32_1239_MONOMER or MetaCyc_GI32_2196_MONOMER.
- H(+) + methanol + salicylate ⇌ methyl salicylate + H2O in the intracellular. MNXR24752_i (EC 3.1.1.1), encoded by MetaCyc_GI32_1239_MONOMER or MetaCyc_GI32_2196_MONOMER.
- pyruvate + hydroxylamine ⇌ H2O + pyruvate oxime in the intracellular. MNXR22557_i, no gene assigned.
- isocitrate(3-) ⇌ citrate in the intracellular. citrate hydroxymutase (EC 4.2.1.3), encoded by Mext_2637. KEGG R01324.
- (2S)-2-isopropylmalate(2-) ⇌ (2R,3S)-3-isopropylmalate(2-) in the intracellular. 3-isopropylmalate dehydratase (EC 4.2.1.33), encoded by Mext_4355 or Mext_0296 or MetaCyc_GI32_301_MONOMER or MetaCyc_GI32_4413_MONOMER. KEGG R10170.
- H(+) + serine zwitterion + phosphate ⇌ H(+) + O-phosphonatooxyserine(2-) + H2O in the intracellular. MNXR56429_i (EC 3.1.3.3), encoded by MetaCyc_GI32_2703_MONOMER.
- 3-methyladenine + a DNA containing a purinic site ⇌ a DNA with alkylated adenine + H2O in the intracellular. MNXR24216_i (EC 3.2.2.20), encoded by MetaCyc_GI32_4362_MONOMER.
- H(+) + phenol + sulfate ⇌ aryl sulfate + H2O in the intracellular. aryl-sulfate sulfohydrolase (EC 3.1.6.1), encoded by MetaCyc_GI32_530_MONOMER or MetaCyc_GI32_805_MONOMER or MetaCyc_GI32_2582_MONOMER. KEGG R01243.
- H2O + a protein-L-tyrosine phosphate ⇌ a [protein]-L-tyrosine + phosphate in the intracellular. MNXR20666_i (EC 3.1.3.48), encoded by MetaCyc_GI32_2579_MONOMER.
- H2O + limit dextrin ⇌ alpha-maltotetraose + a debranched limit dextrin in the intracellular. MNXR63884_i (EC 3.2.1.33), encoded by MetaCyc_GI32_1664_MONOMER.
- beta-D-glucose + a debranched limit dextrin ⇌ a limit dextrin with short branches + H2O in the intracellular. MNXR19762_i (EC 3.2.1.33), encoded by MetaCyc_GI32_1664_MONOMER.
- limit dextrin ⇌ a limit dextrin with short branches in the intracellular. MNXR63669_i (EC 2.4.1.25), encoded by MetaCyc_GI32_2759_MONOMER.
- alpha-D-glucose 1-phosphate(2-) ⇌ a debranched limit dextrin + phosphate in the intracellular. MNXR37839_i (EC 2.4.1.1), encoded by MetaCyc_GI32_2069_MONOMER.
- alpha-maltotriose + alpha-D-glucose 1-phosphate(2-) ⇌ alpha-maltotetraose + phosphate in the intracellular. MNXR39737_i (EC 2.4.1.1), encoded by MetaCyc_GI32_2069_MONOMER.
- alpha-maltotetraose + alpha-D-glucose 1-phosphate(2-) ⇌ glycogen + phosphate in the intracellular. MNXR37145_i (EC 2.4.1.1), encoded by MetaCyc_GI32_2069_MONOMER.
- limit dextrin + alpha-D-glucose 1-phosphate(2-) ⇌ glycogen + phosphate in the intracellular. MNXR61973_i (EC 2.4.1.1), encoded by MetaCyc_GI32_2069_MONOMER.
- H2O + glycogen ⇌ linear maltodextrin in the intracellular. MNXR63227_i (EC 3.2.1.68), encoded by MetaCyc_GI32_3190_MONOMER.
- linear maltodextrin + phosphate ⇌ linear maltodextrin + alpha-D-glucose 1-phosphate(2-) in the intracellular. 1,4-alpha-D-Glucan:orthophosphate alpha-D-glucosyltransferase (EC 2.4.1.1), encoded by MetaCyc_GI32_2069_MONOMER. KEGG R01821, R06050.
- linear maltodextrin ⇌ a maltooligosyl-trehalose in the intracellular. MNXR61837_i (EC 5.4.99.15), encoded by MetaCyc_GI32_2759_MONOMER.
- alpha,alpha-trehalose + linear maltodextrin ⇌ a maltooligosyl-trehalose in the intracellular. MNXR61690_i (EC 3.2.1.141), encoded by MetaCyc_GI32_2758_MONOMER or MetaCyc_GI32_2760_MONOMER.
- starch + H2O ⇌ D-glucopyranose + linear maltodextrin + beta-maltose in the intracellular. MNXR62565_i (EC 3.2.1.-), encoded by MetaCyc_GI32_2760_MONOMER.
- linear maltodextrin + alpha-D-glucose ⇌ linear maltodextrin + beta-maltose in the intracellular. MNXR62566_i (EC 2.4.1.25), encoded by MetaCyc_GI32_2759_MONOMER.
- H2O + alpha-maltotriose ⇌ beta-maltose + alpha-D-glucose in the intracellular. MNXR39720_i (EC 3.2.1.20), encoded by MetaCyc_GI32_2761_MONOMER.
- alpha,alpha-trehalose ⇌ beta-maltose in the intracellular. MNXR36980_i (EC 5.4.99.16), encoded by MetaCyc_GI32_2761_MONOMER.
- starch + H2O ⇌ glucose + beta-maltose in the intracellular. MNXR61672_i (EC 3.2.1.1), encoded by MetaCyc_GI32_2760_MONOMER.
- beta-D-glucose + alpha-maltotetraose ⇌ alpha-maltotriose + beta-maltose in the intracellular. MNXR39730_i (EC 2.4.1.25), encoded by MetaCyc_GI32_2759_MONOMER.
- alpha-maltotriose + glucan ⇌ D-glucopyranose + glucan in the intracellular. MNXR62592_i (EC 2.4.1.25), encoded by MetaCyc_GI32_2759_MONOMER.
- H2O + alpha-D-glucose 1-phosphate(2-) ⇌ D-glucopyranose + phosphate in the intracellular. D-Glucose-1-phosphate phosphohydrolase (EC 3.1.3.10), no gene assigned. KEGG R00304.
- H(+) + UDP + alpha,alpha-trehalose ⇌ D-glucopyranose + UDP-D-glucose(2-) in the intracellular. MNXR63785_i, encoded by MetaCyc_GI32_2761_MONOMER.
- cellulose + UDP ⇌ cellulose + UDP-D-glucose(2-) in the intracellular. MNXR61899_i (EC 2.4.1.12), encoded by MetaCyc_GI32_1164_MONOMER or MetaCyc_GI32_1195_MONOMER or MetaCyc_GI32_1399_MONOMER.
- cellodextrin ⇌ cellulose + H2O in the intracellular. MNXR49662_i (EC 3.2.1.4), encoded by MetaCyc_GI32_1455_MONOMER or MetaCyc_GI32_2560_MONOMER or MetaCyc_GI32_2843_MONOMER or MetaCyc_GI32_3954_MONOMER or MetaCyc_GI32_1401_MONOMER.
- H(+) + UDP + D-glucosyl-N-acylsphingosine ⇌ UDP-D-glucose(2-) + a plant ceramide (I) in the intracellular. MNXR63387_i (EC 2.4.1.80), encoded by MetaCyc_GI32_724_MONOMER.
- H(+) + UDP + D-glucosyl-N-acylsphingosine ⇌ N-acylsphingosine + UDP-D-glucose(2-) in the intracellular. MNXR61900_i (EC 2.4.1.80), encoded by MetaCyc_GI32_724_MONOMER.
- a glucosylated glycogenin + UDP ⇌ a glucosylated glycogenin + UDP-D-glucose(2-) in the intracellular. MNXR63367_i (EC 2.4.1.11), encoded by MetaCyc_GI32_2067_MONOMER.
- H2O + nigerose ⇌ 2 alpha-D-glucose in the intracellular. MNXR14470_i (EC 3.2.1.-, 3.2.1.20, 3.2.1.3), encoded by MetaCyc_GI32_1455_MONOMER or MetaCyc_GI32_2560_MONOMER or MetaCyc_GI32_3954_MONOMER.
- phosphate + α-kojibiose ⇌ beta-D-glucose 1-phosphate(2-) + alpha-D-glucose in the intracellular. MNXR36795_i (EC 2.4.1.230), encoded by MetaCyc_GI32_36_MONOMER or MetaCyc_GI32_38_MONOMER or MetaCyc_GI32_566_MONOMER.
- beta-D-glucose 1-phosphate(2-) ⇌ alpha-D-glucose 1-phosphate(2-) in the intracellular. MNXR37313_i, no gene assigned.
- a long-linear glucan + phosphate ⇌ a long-linear glucan + alpha-D-glucose 1-phosphate(2-) in the intracellular. MNXR37629_i (EC 2.4.1.1), encoded by MetaCyc_GI32_2069_MONOMER.
- H2O + a long-linear glucan ⇌ a short glucan in the intracellular. MNXR22480_i (EC 3.2.1.1), encoded by MetaCyc_GI32_2760_MONOMER.
- a long-linear glucan + alpha-D-glucose ⇌ a short glucan in the intracellular. MNXR22483_i (EC 2.4.1.25), encoded by MetaCyc_GI32_2759_MONOMER.
- a linear malto-oligosaccharide + phosphate ⇌ a linear malto-oligosaccharide + alpha-D-glucose 1-phosphate(2-) in the intracellular. MNXR37560_i (EC 2.4.1.1), encoded by MetaCyc_GI32_2069_MONOMER.
- phosphate + alpha-D-glucose ⇌ alpha-D-glucose 1-phosphate(2-) + alpha-D-glucose in the intracellular. MNXR63885_i (EC 2.4.1.1), encoded by MetaCyc_GI32_2069_MONOMER.
- ADP + alpha-D-glucose ⇌ ADP-D-glucose + alpha-D-glucose in the intracellular. MNXR61972_i (EC 2.4.1.21), encoded by MetaCyc_GI32_2067_MONOMER.
- alpha,alpha-trehalose + phosphate ⇌ alpha-D-glucose 1-phosphate(2-) + alpha-D-glucose in the intracellular. alpha,alpha-trehalose:phosphate alpha-D-glucosyltransferase (EC 2.4.1.231), encoded by MetaCyc_GI32_2761_MONOMER. KEGG R07265.
- H2O + alpha-D-glucose ⇌ alpha-maltohexaose + alpha-D-glucose in the intracellular. MNXR61734_i (EC 3.2.1.1, 3.2.1.98), encoded by MetaCyc_GI32_2760_MONOMER.
- H2O + alpha-D-glucose ⇌ alpha-maltopentaose + alpha-D-glucose in the intracellular. MNXR61869_i (EC 3.2.1.1), encoded by MetaCyc_GI32_2760_MONOMER.
- cyclobutadipyrimidine ⇌ DNA-Adjacent-Pyrimidines in the intracellular. MNXR61929_i (EC 4.1.99.3), encoded by MetaCyc_GI32_2577_MONOMER.
- a peptidoglycan polymer ⇌ a peptidoglycan polymer with GlcNAc end + a peptidoglycan polymer with 1,6-anhydromuropeptide end in the intracellular. MNXR24217_i (EC 3.2.1.-), encoded by MetaCyc_GI32_3105_MONOMER or MetaCyc_GI32_3324_MONOMER or MetaCyc_GI32_4800_MONOMER.
- a plasmin ⇌ a plasminogen in the intracellular. MNXR19895_i (EC 3.4.21.68, 3.4.21.73), encoded by MetaCyc_GI32_1507_MONOMER.
- H(+) + N-acetyl-D-glucosamine 6-phosphate + ADP ⇌ N-acetyl-beta-D-glucosamine + ATP in the intracellular. MNXR20567_i (EC 2.7.1.59), no gene assigned.
- N-acetyl-beta-D-glucosamine + 1,6-anhydro-N-acetyl-beta-muramate ⇌ N-acetyl-β-D-glucosamine(anhydrous)-N-acetylmuramate + H2O in the intracellular. MNXR63890_i (EC 3.2.1.52), encoded by MetaCyc_GI32_3450_MONOMER.
- GlcNAc-1,6-anhMurNAc-L-Ala-γ-D-Glu-DAP-D-Ala + H2O ⇌ N-acetyl-β-D-glucosamine(anhydrous)-N-acetylmuramate + L-alanyl-gamma-D-glutamyl-meso-diaminopimelate-D-alanine in the intracellular. MNXR24228_i (EC 3.5.1.28), encoded by MetaCyc_GI32_958_MONOMER or MetaCyc_GI32_3713_MONOMER.
- ATP + cob(I)yrinate a,c-diamide ⇌ adenosylcob(III)yrinate a,c-diamide + triphosphate(4-) in the intracellular. MNXR62102_i (EC 2.5.1.17), encoded by MetaCyc_GI32_1580_MONOMER or MetaCyc_GI32_1487_MONOMER.
- H2O + Asn-tRNA(Asn) ⇌ 2 H(+) + L-asparagine zwitterion + tRNA(Asn) in the intracellular. MNXR62606_i (EC 3.1.1.29), encoded by MetaCyc_GI32_2520_MONOMER.
- single-stranded DNA ⇌ a short RNA Segment in the intracellular. MNXR63873_i (EC 2.7.7.-), encoded by MetaCyc_GI32_622_MONOMER.
- CMP + H2O ⇌ cytidine + phosphate in the intracellular. RXN-14026, no gene assigned.
- H2O + 1D-myo-inositol (2) monophosphate ⇌ myo-inositol + phosphate in the intracellular. MNXR63326_i, no gene assigned.
- H2O + myo-inositol monophosphate ⇌ myo-inositol + phosphate in the intracellular. MNXR37344_i (EC 3.1.3.25), encoded by MetaCyc_GI32_996_MONOMER or MetaCyc_GI32_612_MONOMER.
- H2O + 1D-myo-inositol 6-phosphate(2-) ⇌ myo-inositol + phosphate in the intracellular. MNXR58022_i (EC 3.1.3.25), encoded by MetaCyc_GI32_996_MONOMER.
- myo-inositol + phosphate ⇌ 1D-myo-inositol (5)-monophosphate + H2O in the intracellular. MNXR62244_i (EC 3.1.3.25), encoded by MetaCyc_GI32_996_MONOMER.
- ATP + double-stranded DNA ⇌ a negatively supercoiled DNA + ADP + phosphate in the intracellular. MNXR61838_i (EC 5.99.1.3), encoded by MetaCyc_GI32_4628_MONOMER or MetaCyc_GI32_1082_MONOMER or MetaCyc_GI32_2623_MONOMER or MetaCyc_GI32_3170_MONOMER.
- a negatively supercoiled DNA ⇌ a relaxed DNA in the intracellular. MNXR20040_i (EC 5.99.1.2), encoded by MetaCyc_GI32_2016_MONOMER or MetaCyc_GI32_3360_MONOMER.
- peptidylproline (ω = 180) ⇌ peptidylproline (ω = 0) in the intracellular. MNXR49336_i (EC 5.2.1.8), encoded by MetaCyc_GI32_1516_MONOMER or MetaCyc_GI32_4631_MONOMER or MetaCyc_GI32_4633_MONOMER or MetaCyc_GI32_4708_MONOMER or MetaCyc_GI32_4729_MONOMER.
- (6R)-5,10-methenyltetrahydrofolate + ADP + phosphate ⇌ (6S)-5-formyltetrahydrofolate(2-) + ATP in the intracellular. MNXR2316_i (EC 6.3.3.2), encoded by MetaCyc_GI32_791_MONOMER or MetaCyc_GI32_2406_MONOMER.
- AMP + RNase II substrate with no poly-A tail ⇌ RNase II poly-A substrate mRNA in the intracellular. MNXR24324_i (EC 3.1.13.1), encoded by MetaCyc_GI32_3711_MONOMER or MetaCyc_GI32_2423_MONOMER.
- ADP + single-stranded DNA + phosphate ⇌ a supercoiled duplex DNA + ATP in the intracellular. MNXR63871_i, encoded by MetaCyc_GI32_6_MONOMER or MetaCyc_GI32_327_MONOMER or MetaCyc_GI32_3993_MONOMER or MetaCyc_GI32_4217_MONOMER.
- S-methyl-5-thio-D-ribulose 1-phosphate(2-) ⇌ 1-methylthio-xylulose 5-phosphate: C6H11O7PS in the intracellular. RXN-14006, no gene assigned.
- H(+) + dTDP + alpha-D-FucNAc4-(1->4)-beta-D-ManNAcA-(1->4)-D-GlcNAc-undecaprenyl diphosphate ⇌ beta-D-ManNAcA-(1->4)-alpha-D-GlcNAc-1-diphospho-ditrans,octacis-undecaprenol + dTDP-4-acetamido-4,6-dideoxy-D-galactose in the intracellular. MNXR61951_i (EC 2.4.1.-), no gene assigned.
- an AP(apurinic or apyrimidinic) site created by glycosylic bond cleavage ⇌ a damaged DNA (purine or pyrimidine) in the intracellular. MNXR24139_i (EC 3.2.2.23), encoded by MetaCyc_GI32_4102_MONOMER.
- H(+) + 3-isopropenyl-6-oxoheptanoate ⇌ 7-hydroxy-4-isopropenyl-7-methyloxepan-2-one in the intracellular. MNXR24096_i (EC 1.14.13.105), no gene assigned.
- (S)-methylmalonyl-CoA ⇌ (R)-methylmalonyl-CoA in the intracellular. MNXR62032_i (EC 5.1.99.1), encoded by MetaCyc_GI32_1099_MONOMER.
- 2,3-diketogulonate ⇌ 2-carboxy-L-xylonolactone in the intracellular. MNXR22398_i, no gene assigned.
- H2O + 2-carboxy-L-xylonolactone ⇌ H(+) + 2-carboxy-L-threo-pentonate in the intracellular. MNXR22399_i, no gene assigned.
- cyclic- 3,4-O-oxalyl-L-threonate ⇌ cyclic-2,3-O-oxalyl-L-threonate in the intracellular. MNXR22400_i, no gene assigned.
- DNA combined with exogenous DNA to form a recombinational junction ⇌ resolution of recombinational junction formation of two intact strands in the intracellular. MNXR19655_i (EC 3.1.22.4), encoded by MetaCyc_GI32_3371_MONOMER or MetaCyc_GI32_979_MONOMER.
- a 3' half-tRNA molecule with a hydroxyl on its 5' end ⇌ a ligated tRNA in the intracellular. MNXR24190_i (EC 6.5.1.-), encoded by MetaCyc_GI32_4050_MONOMER.
- H2O + 1,6-anhydro-N-acetyl-beta-muramate + ATP ⇌ H(+) + N-acetyl-beta-muramate 6-phosphate + ADP in the intracellular. ATP:1,6-anhydro-N-acetylmuramate 6-phosphotransferase (EC 2.7.1.170), encoded by MetaCyc_GI32_3038_MONOMER. KEGG R09640.
- H2O + myristoyl-CoA(4-) ⇌ H(+) + CoA + myristate in the intracellular. MNXR1986_i (EC 3.1.2.2, 3.1.2.20), encoded by MetaCyc_GI32_2138_MONOMER.
- H2O + salicyl-6-hydroxy-2-cyclohexene-on-oyl ⇌ H(+) + salicyl alcohol + 6-hydroxy-2-cyclohexen-one-carboxylate in the intracellular. MNXR22021_i (EC 3.1.1.1), encoded by MetaCyc_GI32_1239_MONOMER or MetaCyc_GI32_2196_MONOMER.
- H2O + benzyl-6-hydroxy-2-cyclohexene-on-oyl ⇌ H(+) + benzyl alcohol + 6-hydroxy-2-cyclohexen-one-carboxylate in the intracellular. MNXR22022_i (EC 3.1.1.1), encoded by MetaCyc_GI32_1239_MONOMER or MetaCyc_GI32_2196_MONOMER.
- a cis-Δ3-decenoyl-[acp] ⇌ a trans-Δ2-decenoyl-[acp] in the intracellular. MNXR20037_i (EC 5.3.3.14), no gene assigned.
- a DNA segment ⇌ a DNA segment in reverse orientation in the intracellular. MNXR24194_i (EC 5.99.1.-), encoded by MetaCyc_GI32_754_MONOMER or MetaCyc_GI32_1946_MONOMER or MetaCyc_GI32_3938_MONOMER.
- H2O + lauroyl-CoA(4-) ⇌ H(+) + CoA + laurate in the intracellular. MNXR1985_i (EC 2.3.1.16, 3.1.2.2, 3.1.2.20), no gene assigned.
- cleaved repressor LexA ⇌ repressor LexA in the intracellular. MNXR19906_i (EC 3.4.21.88), encoded by MetaCyc_GI32_4745_MONOMER.
- a DNA containing a apyrimidinic site ⇌ a damaged DNA pyrimidine in the intracellular. MNXR24138_i (EC 4.2.99.18), encoded by MetaCyc_GI32_597_MONOMER or MetaCyc_GI32_3677_MONOMER.
- a 3'-terminal unsaturated sugar + a 5'-phosphopolynucleotide ⇌ a DNA containing abasic site in the intracellular. MNXR20028_i (EC 4.2.99.18), encoded by MetaCyc_GI32_597_MONOMER or MetaCyc_GI32_3677_MONOMER.
- an insertion sequence element IS30 ⇌ an insertion sequence IS30 with integrated transposon in the intracellular. MNXR24206_i (EC 2.7.7.-), encoded by MetaCyc_GI32_780_MONOMER or MetaCyc_GI32_1941_MONOMER or MetaCyc_GI32_3731_MONOMER or MetaCyc_GI32_3732_MONOMER.
- D-arabinose 5-phosphate ⇌ D-ribulose 5-phosphate(2-) in the intracellular. D-arabinose-5-phosphate aldose-ketose-isomerase (EC 5.3.1.13), encoded by MetaCyc_GI32_3659_MONOMER. KEGG R01530.
- double-stranded DNA ⇌ a 5'-phosphooligonucleotide in the intracellular. MNXR63859_i (EC 3.1.11.5), encoded by MetaCyc_GI32_9_MONOMER.
- double-stranded DNA ⇌ a 5' phosphodinucleotide + a 5'-phosphooligonucleotide in the intracellular. MNXR61645_i (EC 3.1.21.1), encoded by MetaCyc_GI32_1978_MONOMER.
- a protein with oxidized disulfide bonds ⇌ a protein with reduced sulfide groups in the intracellular. MNXR20312_i, encoded by MetaCyc_GI32_1543_MONOMER or MetaCyc_GI32_2335_MONOMER or MetaCyc_GI32_3229_MONOMER or MetaCyc_GI32_3396_MONOMER or MetaCyc_GI32_3707_MONOMER.
- H2O + adenosylcobalamin 5'-phosphate ⇌ adenosylcobalamin + phosphate in the intracellular. MNXR9339_i (EC 3.1.3.73), no gene assigned.
- H(+) + an oxidized factor F420 + 5,10-methylenetetrahydromethanopterin(3-) ⇌ a reduced cofactor F420 + 5,10-(methanylylidene)tetrahydromethanopterin(2-) in the intracellular. MNXR19297_i (EC 1.5.99.9), encoded by MetaCyc_GI32_1869_MONOMER.
- H(+) + H2O + guanidine + (S)-1-pyrroline-5-carboxylate ⇌ H(+) + N(omega)-hydroxyarginine in the intracellular. MNXR9565_i (EC 1.14.11.34), no gene assigned.
- H(+) + a kanamycin-3-phosphate + ADP ⇌ kanamycins + ATP in the intracellular. MNXR20475_i (EC 2.7.1.95), encoded by MetaCyc_GI32_1795_MONOMER or MetaCyc_GI32_3802_MONOMER or MetaCyc_GI32_4542_MONOMER.
- H2O + an N-acetyl-D-galactosalaminyl-[glycoprotein] ⇌ Polysaccharide + N-acetyl-beta-D-galactosamine in the intracellular. MNXR62415_i (EC 3.2.1.52), encoded by MetaCyc_GI32_3450_MONOMER.
- trehalose-trans-methoxy-mono-mycolate + phosphate ⇌ 6-O-trans-methoxy-mycolyl-trehalose-6-phosphate + H2O in the intracellular. MNXR24434_i (EC 3.1.3.12), encoded by MetaCyc_GI32_4460_MONOMER.
- starch + H2O ⇌ a large-branched glucan in the intracellular. MNXR22478_i (EC 3.2.1.1), encoded by MetaCyc_GI32_2760_MONOMER.
- glycolaldehyde + 2-amino-6-(hydroxymethyl)-7,8-dihydropteridin-4-ol ⇌ 7,8-dihydromonapterin in the intracellular. MNXR62226_i (EC 4.1.2.25), encoded by MetaCyc_GI32_1853_MONOMER.
- trehalose-cis-methoxy-mono-mycolate + phosphate ⇌ 6-O-cis-methoxy-mycolyl-trehalose-6-phosphate + H2O in the intracellular. MNXR24433_i (EC 3.1.3.12), encoded by MetaCyc_GI32_4460_MONOMER.
- trehalose-trans-keto-mono-mycolate + phosphate ⇌ 6-O-trans-keto-mycolyl-trehalose-6-phosphate + H2O in the intracellular. MNXR24436_i (EC 3.1.3.12), encoded by MetaCyc_GI32_4460_MONOMER.
- alpha,alpha'-trehalose 6-mycolate + phosphate ⇌ 6-O-mycolyl-trehalose-6-phosphate + H2O in the intracellular. MNXR24432_i (EC 3.1.3.12), encoded by MetaCyc_GI32_4460_MONOMER.
- H(+) + GMP(3-) + adenosylcobalamin 5'-phosphate ⇌ adenosylcobinamide-GDP + alpha-ribazole 5'-phosphate(2-) in the intracellular. MNXR11325_i (EC 2.7.8.26), encoded by MetaCyc_GI32_927_MONOMER.
- trehalose-cis-keto-mono-mycolate + phosphate ⇌ 6-O-cis-keto-mycolyl-trehalose-6-phosphate + H2O in the intracellular. MNXR24435_i (EC 3.1.3.12), encoded by MetaCyc_GI32_4460_MONOMER.
- H2O + 3-trans,5-cis-tetradecadienoyl-CoA ⇌ H(+) + CoA + 3-trans,5-cis-tetradecadienoate in the intracellular. MNXR63918_i (EC 3.1.2.-), no gene assigned.
- beta-lactam + H2O ⇌ a substituted β-amino acid in the intracellular. beta-Lactamhydrolase (EC 3.5.2.6), encoded by MetaCyc_GI32_1519_MONOMER or MetaCyc_GI32_3474_MONOMER or MetaCyc_GI32_4106_MONOMER or MetaCyc_GI32_4462_MONOMER. KEGG R03743.
- 3-trans,5-cis-tetradecadienoyl-CoA ⇌ 2-trans,5-cis-tetradecadienoyl-CoA in the intracellular. MNXR63919_i, no gene assigned.
- H2O + 2-trans,5-cis-tetradecadienoyl-CoA ⇌ 3-hydroxy-5-cis-tetradecenoyl-CoA in the intracellular. MNXR24269_i, encoded by MetaCyc_GI32_3662_MONOMER or MetaCyc_GI32_4294_MONOMER or MetaCyc_GI32_4496_MONOMER or MetaCyc_GI32_4711_MONOMER.
- 2 H2O + 2 a phenoxyl radical of a phenolic donor ⇌ a phenolic donor + hydrogen peroxide in the intracellular. MNXR20621_i (EC 1.11.1.7), encoded by MetaCyc_GI32_1702_MONOMER.
- H2O + an (S)-2-haloacid ⇌ (R)-2-hydroxyacid + halide in the intracellular. MNXR61477_i (EC 3.8.1.10, 3.8.1.2), encoded by MetaCyc_GI32_3348_MONOMER.
- 6 H(+) + 5-hydroxy-6-methylpyridine-3,4-dicarboxylate ⇌ 5-formyl-3-hydroxy-2-methylpyidine-4-carboxylate + H2O in the intracellular. MNXR23441_i, no gene assigned.
- H(+) + 4-pyridoxate ⇌ 5-formyl-3-hydroxy-2-methylpyidine-4-carboxylate in the intracellular. MNXR23442_i, no gene assigned.
- a tRNA pseudouridine38-40 ⇌ a tRNA uridine38-40 in the intracellular. MNXR48354_i (EC 5.4.99.12), encoded by MetaCyc_GI32_2743_MONOMER or MetaCyc_GI32_1673_MONOMER.
- glycine + L-tyrosine zwitterion + L-aspartate(1-) + L-lysinium(1+) + L-threonine zwitterion + L-isoleucine zwitterion + L-leucine zwitterion + L-valine zwitterion + L-argininium(1+) + L-asparagine zwitterion + glutamate(1-) + L-glutamine zwitterion + L-proline + L-histidine zwitterion + L-alanine zwitterion + L-serine + L-cysteine zwitterion + L-methionine zwitterion + L-phenylalanine + L-tryptophan zwitterion + AMP + GMP(3-) + CMP + UMP(2-) + dAMP + dGMP(2-) + dCMP(2-) + dTMP + glycogen + ATP → ADP + phosphate + biomass in the biomass. BIOMASS_REACTION, no gene assigned.
- polypeptide ⇌ 2 polypeptide in the intracellular. MNXR19827_i (EC 3.4.11.-, 3.4.11.2, 3.4.21.-), encoded by MetaCyc_GI32_546_MONOMER.
- ATP + long chain polyphosphate ⇌ long chain polyphosphate + ADP in the intracellular. MNXR20651_i (EC 2.7.4.1), encoded by MetaCyc_GI32_2108_MONOMER.
- a pectate ⇌ a pectate + a pectate oligosaccharide with 4-(4-deoxy-α-D-galact-4-enuronosyl)-D-galacturonate end in the intracellular. MNXR20019_i (EC 4.2.2.2), encoded by MetaCyc_GI32_3626_MONOMER.
- hydrogen peroxide + 2 Betanidin ⇌ betanidin quinone + 2 H2O + Betanidin in the intracellular. MNXR63593_i (EC 1.11.1.7), encoded by MetaCyc_GI32_1702_MONOMER.